Butanoate metabolism in Acinetobacter baumannii strain 470.1294
Subsystem of iCN718 strain model 470.1294, a genome-scale metabolic model of Acinetobacter baumannii strain 470.1294. It holds 15 reactions and 37 genes.

1. Butanol synthase (BTS), EC 1.1.1, 1.1.1.-
   Butanal C4H8O + H+ + Nicotinamide adenine dinucleotide - reduced ⇌ 1-Butanol + Nicotinamide adenine dinucleotide  (cytosol)
   Genes: ABAYE0043 or ABAYE0109 or ABAYE0479 or ABAYE1356 or ABAYE2589 or ABAYE2607 or ABAYE2613 or ABAYE2618 or ABAYE2845 or ABAYE3187

2. Aminobutyraldehyde dehydrogenase (ABUTD), EC 1.2.1.-, 1.2.1.19, 1.2.1.3
   4-Aminobutanal + H2O + Nicotinamide adenine dinucleotide → 4-Aminobutanoate + 2 H+ + Nicotinamide adenine dinucleotide - reduced  (cytosol)
   Genes: ABAYE1028 or ABAYE1460 or ABAYE2837

3. 4-aminobutyrate transaminase (ABTA), EC 2.6.1.19
   4-Aminobutanoate + 2-Oxoglutarate ⇌ L-Glutamate + Succinic semialdehyde  (cytosol)
   Genes: ABAYE0209

4. Succinate-semialdehyde dehydrogenase (NAD) (SSALx), EC 1.2.1.16, 1.2.1.24
   H2O + Nicotinamide adenine dinucleotide + Succinic semialdehyde → 2 H+ + Nicotinamide adenine dinucleotide - reduced + Succinate  (cytosol)
   Genes: gabD [ABAYE0210] or gabD [ABAYE2958]

5. 3-oxoacid CoA-transferase (Succinyl-CoA: acetoacetate) (OCOAT1), EC 2.8.3.5
   Acetoacetate + Succinyl-CoA ⇌ Acetoacetyl-CoA + Succinate  (cytosol)
   Genes: ABAYE1913 and ABAYE1914

6. 3-hydroxyacyl-CoA dehydrogenase (acetoacetyl-CoA) (HACD1), EC 1.1.1.35
   Acetoacetyl-CoA + H+ + Nicotinamide adenine dinucleotide - reduced ⇌ (S)-3-Hydroxybutanoyl-CoA + Nicotinamide adenine dinucleotide  (cytosol)
   Genes: ABAYE1411 or ABAYE2460 or ABAYE3470

7. 3-Hydroxybutanoyl-CoA:NADP+ oxidoreductase (HBCO_nadp), EC 1.1.1.157, 1.1.1.35
   Acetoacetyl-CoA + H+ + Nicotinamide adenine dinucleotide phosphate - reduced ⇌ (S)-3-Hydroxybutanoyl-CoA + Nicotinamide adenine dinucleotide phosphate  (cytosol)
   Genes: ABAYE2306

8. 3 hydroxyacyl CoA dehydratase  3 hydroxybutanoyl CoA (HBCE)
   (S)-3-Hydroxybutanoyl-CoA ⇌ (R)-3-Hydroxybutyryl-CoA  (cytosol)
   Genes: ABAYE0628 or ABAYE3470

9. Succinate-semialdehyde dehydrogenase (NADP) (SSALy), EC 1.2.1.16, 1.2.1.79
   H2O + Nicotinamide adenine dinucleotide phosphate + Succinic semialdehyde → 2 H+ + Nicotinamide adenine dinucleotide phosphate - reduced + Succinate  (cytosol)
   Genes: gabD [ABAYE0210] or gabD [ABAYE2958]

10. 3-HYDROXYBUTYRATE-DEHYDROGENASE-RXN (BDH), EC 1.1.1.30
   (R)-3-Hydroxybutanoate + Nicotinamide adenine dinucleotide ⇌ Acetoacetate + H+ + Nicotinamide adenine dinucleotide - reduced  (cytosol)
   Genes: ABAYE1909

11. R R  butanediol dehydrogenase (BTDD_RR), EC 1.1.1.4
   R R 2 3 Butanediol C4H10O2 + Nicotinamide adenine dinucleotide ⇌ R Acetoin C4H8O2 + H+ + Nicotinamide adenine dinucleotide - reduced  (cytosol)
   Genes: ABAYE1943

12. Acetoin dehydrogenase (ACTD), EC 1.1.1.303
   R Acetoin C4H8O2 + Nicotinamide adenine dinucleotide → Diacetyl C4H6O2 + H+ + Nicotinamide adenine dinucleotide - reduced  (cytosol)
   Genes: ABAYE1944

13. Acetoin dehydrogenase (ACTDa)
   R Acetoin C4H8O2 + Nicotinamide adenine dinucleotide phosphate → Diacetyl C4H6O2 + H+ + Nicotinamide adenine dinucleotide phosphate - reduced  (cytosol)
   Genes: ABAYE1944

14. Malate decarboxylating oxidoreductase (decarboxylating) (MALDDH), EC 1.1.1.83
   D-Malate + Nicotinamide adenine dinucleotide → CO2 + Nicotinamide adenine dinucleotide - reduced + Pyruvate  (cytosol)
   Genes: ABAYE2964

15. HMGL_2
   Hydroxymethylglutaryl CoA C27H39N7O20P3S → Acetoacetate + Acetyl-CoA + H+  (cytosol)
   Genes: ABAYE0482 or ABAYE0915 or ABAYE2065 or ABAYE2290 or ABAYE2304 or ABAYE2311 or ABAYE2628 or ABAYE2852 or ABAYE3186 or ABAYE3470 or ABAYE3763 or ABAYE3764